trans, trans-farnesyl diphosphate biosynthesis in Ligilactobacillus salivarius UCC118
Subsystem of Generated by homology with MetaCyc database (JunGeng/Microbiota-D3), a genome-scale metabolic model of Ligilactobacillus salivarius UCC118. It holds 3 reactions and 2 genes.

- isopentenyl diphosphate ⇌ dimethylallyl diphosphate in the system. isopentenyl-diphosphate Delta-isomerase;isopentenyl-diphosphate delta-isomerase;isopentenyl diphosphate isomerase;isopentenyl pyrophosphate isomerase;IPP isomerase (EC 5.3.3.2), encoded by YP_535575.1.
- dimethylallyl diphosphate + isopentenyl diphosphate → geranyl diphosphate + diphosphate in the system. geranyl pyrophosphate synthase;dimethylallyltransferase;geranylpyrophosphate synthase;geranyl diphosphate synthase;dimethylallyltranstransferase (EC 2.5.1.1), encoded by YP_535428.1.
- isopentenyl diphosphate + geranyl diphosphate → (2E,6E)-farnesyl diphosphate + diphosphate in the system. farnesyl diphosphate synthase;omega,E,E-farnesyl diphosphate synthase;farnesyl pyrophosphate synthase (EC 2.5.1.10), encoded by YP_535428.1.

Genes: YP_535575.1, YP_535428.1